SRR9205987.asm1 (Gibbons-Lab/2021_microbiome_course_data): genome-scale metabolic model of an organism or community that the file does not name
File SRR9205987.asm1.xml.gz in the GitHub repository Gibbons-Lab/2021_microbiome_course_data.
Description: This model was built with CarveMe version 1.5.1

The model has 2010 reactions, 1248 metabolites and 520 genes. Metabolites by compartment: cytosol 830, periplasm 215, extracellular space 203.
The model file names no subsystems; reactions are grouped by the subsystem or pathway that their identifiers have in BiGG, VMH, KEGG or MetaCyc, so a group may be only a fragment of its pathway.

Subsystems (reactions, genes):
- Exchange and demand reactions: 196, 0
- Transport, Inner Membrane: 154, 46
- Transport: 106, 55
- Nucleotide Salvage Pathway: 102, 45
- Glycerophospholipid metabolism: 94, 12
- Alternate Carbon Metabolism: 91, 75
- Cofactor and Prosthetic Group Biosynthesis: 91, 77
- Transport, Outer Membrane Porin: 71, 2
- PHAs Metabolism: 71, 3
- Inorganic Ion Transport and Metabolism: 50, 35
- Nucleotide Metabolism: 46, 18
- Cell Envelope Biosynthesis: 45, 28
- Transport, extracellular: 33, 20
- Amino Acid Metabolism: 30, 20
- Glycolysis / Gluconeogenesis: 29, 36
- Reactions with no subsystem: 28, 21
- Purine and Pyrimidine Biosynthesis: 28, 28
- Arginine and proline metabolism: 27, 21
- Transport, Outer Membrane: 24, 7
- Murein Recycling: 23, 10
- Methionine Metabolism: 23, 12
- Oxidative Phosphorylation: 23, 26
- Histidine metabolism: 21, 15
- Pyruvate metabolism: 20, 24
- Valine, leucine, and isoleucine metabolism: 20, 15
- Pyrimidine metabolism: 19, 5
- Tyrosine, Tryptophan, and Phenylalanine Metabolism: 18, 16
- Butanoate metabolism: 17, 12
- Folate Metabolism: 16, 15
- Transport, solvent extrusion: 16, 7
- Threonine and Lysine Metabolism: 16, 21
- Cysteine Metabolism: 15, 15
- Fatty Acid Metabolism: 15, 6
- Cofactor and Prosthetic Group Metabolism: 15, 19
- Glycine and Serine Metabolism: 14, 15
- Membrane Lipid Metabolism: 13, 9
- Amino acids and related molecules: 13, 12
- Citric Acid Cycle: 12, 12
- Pentose phosphate pathway: 12, 10
- Xenobiotic tolerance: 11, 3
- Nucleotides and nucleic acids: 10, 6
- ATP-driven transport: 10, 4
- Starch and sucrose metabolism: 10, 11
- Alanine and Aspartate Metabolism: 9, 10
- Central Metabolism: 8, 12
- Purine metabolism: 8, 5
- Polyprenyl Metabolism: 8, 4
- Glutamate metabolism: 8, 10
- Murein Biosynthesis: 8, 5
- Metabolite Repair: 8, 1
- Lysine biosynthesis: 7, 6
- Glycine, serine and threonine metabolism: 7, 9
- Fructose and mannose metabolism: 6, 4
- Carbohydrates and related molecules: 6, 4
- NAD Metabolism: 6, 6
- Valine, leucine and isoleucine degradation: 6, 3
- Iron uptake and metabolism: 6, 4
- Lipid Metabolism: 6, 4
- Lipids: 5, 6
- Fatty Acid Degradation: 5, 6
- Nucleotides: 5, 2
- Transport, ABC system: 5, 5
- Nitrogen metabolism: 5, 4
- Methylglyoxal Metabolism: 5, 7
- Aromatic Compound degradation: 5, 2
- Folate biosynthesis: 5, 3
- Fatty acid activation: 5, 5
- Anaplerotic Reactions: 5, 5
- Pentose and glucuronate interconversions: 4, 2
- Propanoate metabolism: 4, 2
- Selenoamino acid metabolism: 4, 3
- Alginate biosynthesis: 4, 2
- Pyrimidine catabolism: 4, 2
- Heavy Metal Tolerance: 4, 2
- Redox Metabolism: 4, 4
- Galactose metabolism: 4, 3
- Fatty acid synthesis: 4, 6
- Terpenoid backbone biosynthesis: 4, 3
- Xylan Metabolism: 4, 2
- Carbohydrate Metabolism: 3, 2
- Amino acid metabolism: Valine, Leucine and Isoleucine biosynthesis: 3, 2
- Riboflavin metabolism: 3, 4
- Energy Production and Conversion: 3, 3
- Purine metabolism (De novo): 3, 4
- Sulfur metabolism: 3, 1
- Nicotinate and nicotinamide metabolism: 3, 1
- Secondary transporters: 3, 3
- Alternate Carbon and Nitrogen source, D Amino acids Metabolism: 3, 1
- Glyoxylate and dicarboxylate metabolism: 3, 4
- One carbon pool by folate: 3, 5
- Stickland Reaction: 3, 2
- Channel-type facilitator: 3, 6
- Cell Wall/Membrane/Envelope Metabolism: 3, 3
- TCA cycle: 3, 5
- Alternate Carbon: 2, 1
- Pantothenate and CoA biosynthesis: 2, 2
- Transport of unknown mechanism: 2, 0
- Phenylalanine, tyrosine and tryptophan biosynthesis: 2, 2
- ROS Detoxification: 2, 3
- Energy Metabolism: 2, 3
- Glucan Metabolism: 2, 2
- Mannan Metabolism: 2, 1
- Biomass and maintenance functions: 2, 2
- Gluconeogenesis: 2, 1
- Aminosugar metabolism: 2, 3
- Alanine, aspartate and glutamate metabolism: 1, 0
- PHB byosynthesis: 1, 1
- Aminosugars metabolism: 1, 0
- Alternate Carbon, Butanediol Metabolism: 1, 1
- Amino acid metabolism: Cysteine and Methionine metabolism: 1, 1
- IMP Biosynthesis: 1, 2
- Glycerolipid metabolism: 1, 3
- Ubiquinone Biosynthesis: 1, 1
- Cofactor and Prosthetic Group Biosynthesis, Pantothenate and CoA Biosynthesis: 1, 1
- Urea cycle/amino group metabolism: 1, 1
- Cell Envelope Biosynthesis, Cellulose Metabolism: 1, 1
- Lysine degradation: 1, 0
- Other Amino Acid Metabolism: 1, 2
- Other function: 1, 1
- Membrane bioenergetics: 1, 2
- Cholesterol metabolism: 1, 3
- Putative Transporters: 1, 1
- Glyoxylate Metabolism: 1, 1
- Photorespiration/Glyoxylate Degredation: 1, 1
- Glutathione metabolism: 1, 2
- Teichoic acid biosynthesis: 1, 1
- Sulfite metabolism: 1, 0
- Citrate cycle (TCA cycle): 1, 1
- Fatty acid elongation: 1, 5
- Laminarine Metabolism: 1, 2
- Lysine metabolism: 1, 1
- Cofactor and Prosthetic Group Biosynthesis, Terpenoid backbone biosynthesis: 1, 1
- Inositol phosphate metabolism: 1, 0
- Cofactor biosynthesis: Folate biosynthesis: 1, 2
- beta-Alanine metabolism: 1, 3
- Other: 1, 0
- NO3 transport: 1, 0
- Nitrite metabolism: 1, 1
- Ubiquinone and other terpenoid-quinone biosynthesis: 1, 0
- Vitamin B6 metabolism: 1, 0
- Aromatic Compounds Degradation, Phenylacetyl CoA Catabolom: 1, 0
- Vitamins and Cofactor Biosynthesis: 1, 1
- CoA Biosynthesis: 1, 1
- Translation: 1, 1
- PEP-dependent transporter: 1, 1
- Glycogen and sucrose metabolism: 1, 1
- Thiamine metabolism: 1, 0
- Tryptophan metabolism: 1, 2
- Peptidoglycan Metabolism: 1, 1

Biomass reaction Biomass reaction: 0.000223 10-Formyltetrahydrofolate + 0.513689 L-Alanine + 0.000223 S-Adenosyl-L-methionine + 0.295792 L-Arginine + 0.241055 L-Asparagine + 0.241055 L-Aspartate + 54.1248 ATP + 0.005205 Calcium + 0.005205 Chloride + 0.000576 Coenzyme A + 0.0001 Co2+ + 0.133508 CTP + 0.000709 Copper + 0.09158 L-Cysteine + 0.026166 DATP + 0.027017 DCTP + 0.027017 DGTP + 0.026166 DTTP + 0.000223 Flavin adenine dinucleotide oxidized + 0.006715 Fe2+ + 0.007808 Iron (Fe3+) + 0.26316 L-Glutamine + 0.26316 L-Glutamate + 0.612638 Glycine + 0.215096 GTP + 48.6015 H2O + 0.094738 L-Histidine + 0.290529 L-Isoleucine + 0.195193 Potassium + 0.450531 L-Leucine + 0.343161 L-Lysine + 0.153686 L-Methionine + 0.008675 Magnesium + 0.000223 5,10-Methylenetetrahydrofolate + 0.000691 Manganese + 0.0001 Menaquinol 8 + 0.001831 Nicotinamide adenine dinucleotide + 0.000447 Nicotinamide adenine dinucleotide phosphate + 0.185265 L-Phenylalanine + 0.221055 L-Proline + 0.000223 Pyridoxal 5'-phosphate + 0.000223 Riboflavin C17H20N4O6 + 0.215792 L-Serine + 0.004338 Sulfate + 0.000223 5,6,7,8-Tetrahydrofolate + 0.000223 Thiamine diphosphate + 0.253687 L-Threonine + 0.056843 L-Tryptophan + 0.137896 L-Tyrosine + 0.1 Undecaprenyl-diphospho-N-acetylmuramoyl-(N-acetylglucosamine)-L-ala-D-glu-meso-2,6-diaminopimeloyl-D-ala-D-ala + 0.144104 UTP + 0.423162 L-Valine + 0.000341 Zinc => 53.95 ADP + 53.95 H+ + 53.9457 Phosphate + 0.773903 Diphosphate